105219.63 (emmamglass/ProbioticsAndWomensHealth): Glutathione metabolism
Organism: Ralstonia mannitolilytica
11 reactions and 20 genes.
The model file names no subsystems; reactions are grouped by the subsystem or pathway that their identifiers have in BiGG, VMH, KEGG or MetaCyc, so a group may be only a fragment of its pathway.
Identifiers like rmn:TK49_15640 are KEGG genes, often of other species, which seem to stand in for this genome's matching genes.

reaction | equation | compartment | EC | gene rule | PMID
Isocitrate Dehydrogenase (Nadp+) | NADP + Isocitrate -> NADPH + CO2 + 2-Oxoglutarate | cytosol | 1.1.1.42 | rmn:TK49_15640 | -
S-adenosylmethioninamine:cadaverine 3-aminopropyltransferase | Cadaverine + S-Adenosylmethioninamine <-> Aminopropylcadaverine + H+ + 5-Methylthioadenosine | cytosol | 2.5.1.16 | rpi:Rpic_4120 or reh:H16_A2643 | -
(5-Glutamyl)-peptide:amino-acid 5-glutamyltransferase | R-S-Glutathione + H2O <-> R-S-Cysteinylglycine + L-Glutamate | cytosol | 2.3.2.2 | rmn:TK49_15705 or amd:AMED_0106 | -
Gamma-Glutamylcysteine Synthetase | ATP + L-Glutamate + L-Cysteine -> ADP + Phosphate + H+ + gamma-Glutamylcysteine | cytosol | 6.3.2.2 | rmn:TK49_02285 or cpe:CPE1573 or hcv:FTV88_0636 or rmn:TK49_04755 or fal:FRAAL4489 | -
Glutathione Synthase | Glycine + gamma-Glutamylcysteine + ATP -> ADP + Phosphate + GSH + H+ | cytosol | 6.3.2.3 | rmn:TK49_04760 | -
Glutathione Reductase (Nadph) | Oxidized glutathione + NADPH + H+ <-> NADP + 2 GSH | cytosol | 1.6.4.2, 1.8.1.7 | rmn:TK49_03515 or mzh:Mzhil_1631 | -
GLUTATHIONE PEROXIDASE 6 | H2O2 + 2 GSH -> 2 H2O + Oxidized glutathione | cytosol | 1.11.1.9 | rmn:TK49_04580 or rmn:TK49_16340 or rbg:BG454_06235 | -
Glutathione:L-Amino-Acid 5-Glutamyltransferase | GSH + L-Amino acid <-> (5-L-Glutamyl)-L-amino acid + Cys-Gly | cytosol | 2.3.2.2 | rmn:TK49_15705 or amd:AMED_0106 | -
L-cysteinylglycine dipeptidase | Cys-Gly + H2O <-> Glycine + L-Cysteine | cytosol | 3.4.11.1, 3.4.11.2, 3.4.11.23 | pmaa:CPA52_04245 or rmn:TK49_14075 or rmn:TK49_15350 or rmn:TK49_17560 | -
Cytosol Aminopeptidase | R-S-Cysteinylglycine + H2O <-> R-S-Alanine + Glycine | cytosol | 3.4.11.1, 3.4.11.2, 3.4.11.23 | pmaa:CPA52_04245 or rmn:TK49_14075 or rmn:TK49_15350 or rmn:TK49_17560 | -
Glutathione Gamma-Glutamylaminopeptidase | H2O + GSH <-> L-Glutamate + Cys-Gly | cytosol | 2.3.2.2, 3.4.19.13 | rmn:TK49_15705 or amd:AMED_0106 | -